Reactions with no subsystem in an organism or community that the file does not name (part 2 of 2)
Subsystem of iCTH669 (jonathanrsr/ChE-411-Project), a genome-scale metabolic model of an organism or community that the file does not name. It holds 66 reactions and 119 genes.

reaction | equation | compartment | EC | gene rule | PMID
GLAS: Glucosyl-lipoteichoic acid synthesis | 24 CDPglycerol_c + 0.001 diglucosyl-1,2 diacylglycerol + 24 UDP glucose c → 24 CMP_c + 0.001 glucose substituted lipoteichoic acid + 72 H plus c + 24 UDP_c | cytosol | - | GenBank_sulfatase_Clo1313_2059 or GenBank_sulfatase_Clo1313_2170 | -
CDGSOT: CDP-diacylglycerol-serine O-phosphatidyltransferase | 0.001 cpd11427_c + L Serine c ⇌ CMP_c + 0.001 L-1-phosphatidylserine | cytosol | 2.7.8.8 | - | -
PHSD: Phosphatidylserine decarboxylase | H plus c + 0.001 L-1-phosphatidylserine → CO2_c + 0.001 phosphatidylethanolamine | cytosol | - | - | -
TRNACCAT: CTP,CTP,ATP:tRNA cytidylyl,cytidylyl,adenylyltransferase | ATP_c + 2 CTP_c + 3 H plus c + cpd28576_c → 3 PPi_c + cpd28600_c | cytosol | 2.7.7.72 | GenBank_polynucleotide_adenylyltransferase/metal_dependent_phosphohydrolase_Clo1313_0859 or GenBank_CBS_domain_containing_protein_Clo1313_1539 | -
F6PPT: PPi:D-fructose-6-phosphate 6-phosphotransferase | D fructose 6 phosphate c + PPi_c → D fructose 1 6 bisphosphate c + H plus c + Phosphate_c | cytosol | 2.7.1.56, 2.7.1.90, 2.7.1.11 | GenBank_phosphofructokinase_Clo1313_1876 or GenBank_6__phosphofructokinase_Clo1313_0997 | -
TRNACTPAT2: CTP:tRNA cytidylyltransferase | CTP_c + 2 H plus c + trnacyt → 6 H2O_c + PPi_c + trnacc | cytosol | 2.7.7.72 | GenBank_polynucleotide_adenylyltransferase/metal_dependent_phosphohydrolase_Clo1313_0859 or GenBank_CBS_domain_containing_protein_Clo1313_1539 | -
NA_biomass: C. therm biomass objective function for cellulose grown cultures, neucleic acid synthesis | 0.0269389 dATP_c + 0.0160814 dCTP_c + 0.0141142 dGTP_c + 0.0277426 TTP_c + 0.0422611 CTP_c + 0.0371285 GTP_c + 0.0658497 UTP_c + 0.23861 H2O_c + 0.299626 ATP_c → 0.26339 AMP_c + 0.502 H plus c + 0.502 PPi_c + biomass sub-pseudometabolite, neucleic acid component | cytosol | - | GenBank_glycoside_hydrolase_family_9_Clo1313_1396 or GenBank_Carbohydrate_binding_family_6_Clo1313_2856 or GenBank_cellulosome_anchoring_protein_cohesin_region_Clo1313_0627 or GenBank_glycoside_hydrolase_family_9_Clo1313_1809 or GenBank_glycoside_hydrolase_family_9_Clo1313_1788 or GenBank_glycoside_hydrolase_family_11_Clo1313_0521 or GenBank_Dockerin_type_1_Clo1313_2202 or GenBank_glycoside_hydrolase_family_8_Clo1313_1960 or GenBank_glycoside_hydrolase_family_9_Clo1313_2189 or GenBank_Dockerin_type_1_Clo1313_1587 or GenBank_cellulosome_anchoring_protein_cohesin_region_Clo1313_0628 or GenBank_glycoside_hydrolase_family_9_Clo1313_1603 or GenBank_glycoside_hydrolase_family_5_Clo1313_1425 or GenBank_Dockerin_type_1_Clo1313_0851 or GenBank_glycoside_hydrolase_family_48_Clo1313_2747 or GenBank_glycoside_hydrolase_family_9_Clo1313_1477 or GenBank_Dockerin_type_1_Clo1313_0399 or GenBank_cellulosome_anchoring_protein_cohesin_region_Clo1313_1487 or GenBank_cellulosome_anchoring_protein_cohesin_region_Clo1313_0629 or GenBank_glycoside_hydrolase_family_18_Clo1313_1959 or GenBank_glycoside_hydrolase_family_9_Clo1313_0400 or GenBank_glycoside_hydrolase_family_9_Clo1313_1694 or GenBank_glycoside_hydrolase_family_5_Clo1313_1701 or GenBank_glycoside_hydrolase_family_9_Clo1313_1808 or GenBank_glycoside_hydrolase_family_16_Clo1313_2022 or GenBank_glycoside_hydrolase_family_10_Clo1313_2530 or GenBank_glycoside_hydrolase_family_9_Clo1313_1955 or GenBank_glycosyl_hydrolase_53_domain_protein_Clo1313_0849 or GenBank_glycoside_hydrolase_family_10_Clo1313_2635 or GenBank_glycoside_hydrolase_family_5_Clo1313_1816 or GenBank_glycoside_hydrolase_family_5_Clo1313_0413 or GenBank_glycoside_hydrolase_family_9_Clo1313_1659 or GenBank_glycoside_hydrolase_family_9_Clo1313_1604 or GenBank_coagulation_factor_5/8_type_domain_protein_Clo1313_1398 or GenBank_glycoside_hydrolase_family_9_Clo1313_0350 or GenBank_Dockerin_type_1_Clo1313_0135 or GenBank_glycoside_hydrolase_family_10_Clo1313_0177 or GenBank_glycoside_hydrolase_family_9_Clo1313_0349 or GenBank_Glucan_endo__1,3__beta__D__glucosidase_Clo1313_0397 or GenBank_Dockerin_type_1_Clo1313_0420 or GenBank_glycoside_hydrolase_family_18_Clo1313_0436 or GenBank_Dockerin_type_1_Clo1313_0685 or GenBank_Dockerin_type_1_Clo1313_1300 or GenBank_glycoside_hydrolase_family_10_Clo1313_1305 or GenBank_glycoside_hydrolase_family_81_Clo1313_1564 or GenBank_glycoside_hydrolase_family_13_domain_protein_Clo1313_1588 or GenBank_Dockerin_type_1_Clo1313_1786 or GenBank_type_3a_cellulose__binding_domain_protein_Clo1313_1817 or GenBank_glycoside_hydrolase_family_3_domain_protein_Clo1313_1904 or GenBank_type_3a_cellulose__binding_domain_protein_Clo1313_1958 or GenBank_type_3a_cellulose__binding_domain_protein_Clo1313_1962 or GenBank_Spore_coat_protein_CotH_Clo1313_1990 or GenBank_Dockerin_type_1_Clo1313_2122 or GenBank_type_3a_cellulose__binding_domain_protein_Clo1313_2173 or GenBank_Spore_coat_protein_CotH_Clo1313_2188 or GenBank_glycoside_hydrolase_family_5_Clo1313_2233 or GenBank_glycoside_hydrolase_15__related_protein_Clo1313_2460 or GenBank_Dockerin_type_1_Clo1313_2564 or GenBank_Dockerin_type_1_Clo1313_2693 or GenBank_glycoside_hydrolase_family_10_Clo1313_2777 or GenBank_Carbohydrate_binding_family_6_Clo1313_2793 or GenBank_glycoside_hydrolase_family_43_Clo1313_2794 or GenBank_glycoside_hydrolase_family_5_Clo1313_2805 or GenBank_glucosyl_hydrolase_family_protein_Clo1313_2826 or GenBank_Dockerin_type_1_Clo1313_2944 or GenBank_DNA__directed_RNA_polymerase,_beta_subunit_Clo1313_0313 or GenBank_DNA__directed_RNA_polymerase,_beta'_subunit_Clo1313_0314 or GenBank_DNA__directed_RNA_polymerase,_alpha_subunit_Clo1313_0474 or GenBank_DNA__directed_RNA_polymerase,_omega_subunit_Clo1313_0942 | -
TRNAATPAT: ATP:tRNA adenylyltransferase | ATP_c + 6 H2O_c + trnacc + H plus c → PPi_c + cpd28600_c | cytosol | 2.7.7.72 | GenBank_polynucleotide_adenylyltransferase/metal_dependent_phosphohydrolase_Clo1313_0859 or GenBank_CBS_domain_containing_protein_Clo1313_1539 | -
GGT: GTP:GTP guanylyltransferase | 2 GTP_c ⇌ cdiGMP_c + 2 PPi_c | cytosol | 2.7.7.65 | GenBank_diguanylate_cyclase_with_GAF_sensor_Clo1313_2852 or GenBank_response_regulator_receiver_modulated_diguanylate_cyclase_Clo1313_2478 or GenBank_diguanylate_cyclase_Clo1313_1339 or GenBank_diguanylate_cyclase_and_metal_dependent_phosphohydrolase_Clo1313_1956 or GenBank_diguanylate_cyclase_and_metal_dependent_phosphohydrolase_Clo1313_2091 or GenBank_diguanylate_cyclase_and_metal_dependent_phosphohydrolase_Clo1313_2103 | -
H2ASE_syn2: Bidirectional [NiFe] Hydrogenase (Fe-H2)2 | H plus c + NADH_c → hydrogen gas + NAD_c | cytosol | 1.12.1.3 | GenBank_biotin_and_thiamin_synthesis_associated_Clo1313_1571 or GenBank_small_GTP__binding_protein_Clo1313_2190 or GenBank_Radical_SAM_domain_protein_Clo1313_2531 or GenBank_hydrogenase,_Fe__only_Clo1313_0554 or GenBank_NADH_dehydrogenase_quinone_Clo1313_1882 or GenBank_ferredoxin_Clo1313_1883 or GenBank_hydrogenase,_Fe__only_Clo1313_1881 or GenBank_NADH__quinone_oxidoreductase,_E_subunit_Clo1313_1885 | -
BIF: Bifurcating Hydrogenase | 2 Reducedferredoxin_c + 3 H plus c + NADH_c → 2 Oxidizedferredoxin_c + 2 hydrogen gas + NAD_c | cytosol | 1.12.1.4 | GenBank_biotin_and_thiamin_synthesis_associated_Clo1313_1571 or GenBank_small_GTP__binding_protein_Clo1313_2190 or GenBank_Radical_SAM_domain_protein_Clo1313_2531 or GenBank_hydrogenase,_Fe__only_Clo1313_1791 or GenBank_NADH_dehydrogenase_quinone_Clo1313_1792 or GenBank_NADH_dehydrogenase_ubiquinone_24_kDa_subunit_Clo1313_1793 | -
GDAGS2: Glucosyl DAG synthesis | 0.001 1 2 Diacyl sn glycerol c + 3 UDP glucose c ⇌ 6 H plus c + 0.001 triglucosyl-1,2 diacylglycerol + 3 UDP_c | cytosol | - | - | -
IBUTCOARx: Isobutyryl-CoA reductase (NADH) | H plus c + Isobutyryl CoA c + NADH_c → 2 methylpropanal c + CoA_c + NAD_c | cytosol | 1.1.1.1, 1.2.1.57 | GenBank_iron__containing_alcohol_dehydrogenase_Clo1313_1798 | -
IBUTCOARy: Isobutyryl-CoA reductase (NADPH) | H plus c + Isobutyryl CoA c + NADPH_c → 2 methylpropanal c + CoA_c + NADP_c | cytosol | 1.1.1.1, 1.2.1.57 | GenBank_iron__containing_alcohol_dehydrogenase_Clo1313_1798 | -
ALCD3x: Aldehyde dehydrogenase propanal NAD | H plus c + NADH_c + Propanal_c → NAD_c + 1-propanol | cytosol | - | GenBank_hypothetical_protein_Clo1313_1805 | -
ALCD23xi2: Aldehyde dehydrogenase propanal NADP | H plus c + NADPH_c + Propanal_c → NADP_c + 1-propanol | cytosol | - | GenBank_hypothetical_protein_Clo1313_1805 | -
ALCD22xi2: Aldehyde dehydrogenase 2 methylbutanol NADP | 2 Methylbutanal c + H plus c + NADPH_c → 2 methyl 1 butanol c + NADP_c | cytosol | - | GenBank_hypothetical_protein_Clo1313_1805 | -
ALCD3MBOH: Aldehyde dehydrogenase isobutyl alcohol NAD | 3 Methylbutanal c + H plus c + NADH_c → Isoamyl alcohol c + NAD_c | cytosol | - | GenBank_hypothetical_protein_Clo1313_1805 | -
FRDx: Fumarate reductase (NADH) | Fumarate_c + H plus c + NADH_c → NAD_c + Succinate_c | cytosol | - | - | -
R11633: GTP:formate 2'-oxidoreductase | GTP_c + Formate_c + H plus c → dGTP_c + CO2_c + H2O_c | cytosol | 1.1.98.6 | GenBank_anaerobic_ribonucleoside__triphosphate_reductase_Clo1313_1580 | -
AMUAAH: N-Acetylmuramoyl-Ala amidohydrolase | N Acetylmuramoyl Ala c + H2O_c → N Acetylmuramate c + L Alanine c | cytosol | 3.5.1.28 | GenBank_spore_cortex__lytic_enzyme_Clo1313_0046 or GenBank_cell_wall_hydrolase/autolysin_Clo1313_1176 or GenBank_cell_wall_hydrolase/autolysin_Clo1313_2048 or GenBank_spore_cortex__lytic_enzyme_Clo1313_2624 or GenBank_cell_wall_hydrolase/autolysin_Clo1313_2477 or GenBank_cell_wall_hydrolase_SleB_Clo1313_3013 or GenBank_copper_amine_oxidase__like_domain__containing_protein_Clo1313_1986 or GenBank_N__acetylmuramoyl__L__alanine_amidase_family_2_Clo1313_2380 or GenBank_N__acetylmuramoyl__L__alanine_amidase_family_2_Clo1313_0370 or GenBank_cell_wall_hydrolase/autolysin_Clo1313_1198 | -
R05602: [unnamed] | 6 Hydroxycyclohex 1 enecarbonyl CoA c + H2O_c ⇌ 2,6-Dihydroxycyclohexane-1-carboxyl-CoA | cytosol | 4.2.1.- | GenBank_polysaccharide_biosynthesis_protein_CapD_Clo1313_2997 or GenBank_polysaccharide_biosynthesis_protein_CapD_Clo1313_0239 or GenBank_polysaccharide_biosynthesis_protein_CapD_Clo1313_2905 | -
PGLP: Phosphatidylglycerophosphatase | H2O_c + 0.001 cpd11454_c → H plus c + 0.001 Phosphatidylglycerol_c + Phosphate_c | cytosol | 3.1.3.27 | - | -
R11634: ATP:formate 2'-oxidoreductase | ATP_c + Formate_c + H plus c → dATP_c + CO2_c + H2O_c | cytosol | 1.1.98.6 | GenBank_anaerobic_ribonucleoside__triphosphate_reductase_Clo1313_1580 | -
ALLAS: Alanyl-lipoteichoic acid synthesis | 24 D Alanine c + 24 ATP_c + 24 CDPglycerol_c + 0.001 diglucosyl-1,2 diacylglycerol + 24 H2O_c → 0.001 d-alanine substituted lipoteichoic acid + 24 AMP_c + 24 CMP_c + 24 H plus c + 24 PPi_c | cytosol | - | GenBank_sulfatase_Clo1313_2059 or GenBank_sulfatase_Clo1313_2170 | -
R11635: UTP:formate 2'-oxidoreductase | UTP_c + Formate_c + H plus c → dUTP_c + CO2_c + H2O_c | cytosol | 1.1.98.6 | GenBank_anaerobic_ribonucleoside__triphosphate_reductase_Clo1313_1580 | -
ATAS: Alanyl Teichoic Acid Synthesis | 45 D Alanine c + 45 ATP_c + 45 CDPglycerol_c + 45 H2O_c + UDP N acetylglucosamine c + UDP N acetyl D mannosamine c → Alanyl-glycerol teichoic acid + 45 AMP_c + 45 CMP_c + 90 H plus c + 45 PPi_c + UDP_c + UMP_c | cytosol | - | GenBank_sulfatase_Clo1313_2059 or GenBank_sulfatase_Clo1313_2170 | -
R11636: CTP:formate 2'-oxidoreductase | CTP_c + Formate_c + H plus c → dCTP_c + CO2_c + H2O_c | cytosol | 1.1.98.6 | GenBank_anaerobic_ribonucleoside__triphosphate_reductase_Clo1313_1580 | -
GLUTAS: Glucosyl Teichoic Acid Synthesis | 45 CDPglycerol_c + H2O_c + UDP N acetylglucosamine c + UDP N acetyl D mannosamine c + 45 UDP glucose c → 45 CMP_c + glycerol teichoic acid unlinked glucose substituted + 91 H plus c + 46 UDP_c + UMP_c | cytosol | - | GenBank_sulfatase_Clo1313_2059 or GenBank_sulfatase_Clo1313_2170 | -
MTAS: Minor Teichoic Acid Synthesis | 30 H2O_c + 30 UDP N acetyl D galactosamine c + 30 UDP glucose c → 60 H plus c + minor teichoic acid (tcam, acetylgalactosamine glucose phosphate) + 30 UDP_c + 30 UMP_c | cytosol | - | GenBank_sulfatase_Clo1313_2059 or GenBank_sulfatase_Clo1313_2170 | -
R11098: 2-iminobutanoate aminohydrolase | 2-Iminobutanoate + H2O_c → 2 Oxobutyrate c + NH3_c | cytosol | 3.5.99.10 | GenBank_endoribonuclease_L__PSP_Clo1313_0387 | -
R11099: 2-iminopropanoate aminohydrolase | 2-Iminopropanoate + H2O_c → Pyruvate_c + NH3_c | cytosol | 3.5.99.10 | GenBank_endoribonuclease_L__PSP_Clo1313_0387 | -
APL: 2-Acetolactate pyruvate-lyase (carboxylating) | 2 Hydroxyethyl ThPP c + Pyruvate_c → ALCTT_c + TPP_c | cytosol | 2.2.1.6 | GenBank_acetolactate_synthase,_large_subunit,_biosynthetic_type_Clo1313_0099 or GenBank_acetolactate_synthase,_small_subunit_Clo1313_0100 or GenBank_acetolactate_synthase,_large_subunit,_biosynthetic_type_Clo1313_0305 | -
PGLS: Phosphatidylglycerol Synthesis | ATP_c + L Lysine c + 0.001 Phosphatidylglycerol_c → AMP_c + 0.001 3-O-L-Lysyl-1-O-phosphatidylglycerol + 2 H plus c + PPi_c | cytosol | - | - | -
GALAS: Glucosamino-lipoteichoic acid synthesis | 24 CDPglycerol_c + 0.001 diglucosyl-1,2 diacylglycerol + 24 UDP N acetylglucosamine c → 0.001 n-acetyl-d-glucosamine substituted lipoteichoic acid + 24 CMP_c + 72 H plus c + 24 UDP_c | cytosol | - | GenBank_sulfatase_Clo1313_2059 or GenBank_sulfatase_Clo1313_2170 | -
LAS: Lipoteichoic acid synthesis | 24 CDPglycerol_c + 0.001 diglucosyl-1,2 diacylglycerol → 24 CMP_c + 24 H plus c + 0.001 unsubstituted lipoteichoic acid | cytosol | - | GenBank_sulfatase_Clo1313_2059 or GenBank_sulfatase_Clo1313_2170 | -
CDGS: CDP-Diacylglycerol Synthase | CTP_c + 0.001 cpd11422_c → 0.001 cpd11427_c + PPi_c | cytosol | 2.7.7.41 | GenBank_phosphatidate_cytidylyltransferase_Clo1313_1215 | -
TRNACTPAT: CTP:tRNA cytidylyltransferase | CTP_c + cpd28576_c → PPi_c + trnacyt | cytosol | 2.7.7.72 | GenBank_polynucleotide_adenylyltransferase/metal_dependent_phosphohydrolase_Clo1313_0859 or GenBank_CBS_domain_containing_protein_Clo1313_1539 | -
PGK2: GTP dependent Phosphoglycerate kinase | 1 3 Bisphospho D glycerate c + GDP_c → 3 Phosphoglycerate c + GTP_c | cytosol | 2.7.2.10 | GenBank_Phosphoglycerate_kinase_Clo1313_2094 | -
PDGS: Peptidoglycan synthesis | Undecaprenyl diphospho N acetylmuramoyl N acetylglucosamine L ala D glu meso 2 6 diaminopimeloyl D ala D ala c → peptidoglycan + Bactoprenyl diphosphate c | cytosol | - | - | -
glyco_biomass: C. therm biomass objective function for cellulose grown cultures, glycogen component | 0.102616 peptidoglycan → biomass sub-pseudometabolite, glycogen component | cytosol | - | GenBank_glycoside_hydrolase_family_9_Clo1313_1396 or GenBank_Carbohydrate_binding_family_6_Clo1313_2856 or GenBank_cellulosome_anchoring_protein_cohesin_region_Clo1313_0627 or GenBank_glycoside_hydrolase_family_9_Clo1313_1809 or GenBank_glycoside_hydrolase_family_9_Clo1313_1788 or GenBank_glycoside_hydrolase_family_11_Clo1313_0521 or GenBank_Dockerin_type_1_Clo1313_2202 or GenBank_glycoside_hydrolase_family_8_Clo1313_1960 or GenBank_glycoside_hydrolase_family_9_Clo1313_2189 or GenBank_Dockerin_type_1_Clo1313_1587 or GenBank_cellulosome_anchoring_protein_cohesin_region_Clo1313_0628 or GenBank_glycoside_hydrolase_family_9_Clo1313_1603 or GenBank_glycoside_hydrolase_family_5_Clo1313_1425 or GenBank_Dockerin_type_1_Clo1313_0851 or GenBank_glycoside_hydrolase_family_48_Clo1313_2747 or GenBank_glycoside_hydrolase_family_9_Clo1313_1477 or GenBank_Dockerin_type_1_Clo1313_0399 or GenBank_cellulosome_anchoring_protein_cohesin_region_Clo1313_1487 or GenBank_cellulosome_anchoring_protein_cohesin_region_Clo1313_0629 or GenBank_glycoside_hydrolase_family_18_Clo1313_1959 or GenBank_glycoside_hydrolase_family_9_Clo1313_0400 or GenBank_glycoside_hydrolase_family_9_Clo1313_1694 or GenBank_glycoside_hydrolase_family_5_Clo1313_1701 or GenBank_glycoside_hydrolase_family_9_Clo1313_1808 or GenBank_glycoside_hydrolase_family_16_Clo1313_2022 or GenBank_glycoside_hydrolase_family_10_Clo1313_2530 or GenBank_glycoside_hydrolase_family_9_Clo1313_1955 or GenBank_glycosyl_hydrolase_53_domain_protein_Clo1313_0849 or GenBank_glycoside_hydrolase_family_10_Clo1313_2635 or GenBank_glycoside_hydrolase_family_5_Clo1313_1816 or GenBank_glycoside_hydrolase_family_5_Clo1313_0413 or GenBank_glycoside_hydrolase_family_9_Clo1313_1659 or GenBank_glycoside_hydrolase_family_9_Clo1313_1604 or GenBank_coagulation_factor_5/8_type_domain_protein_Clo1313_1398 or GenBank_glycoside_hydrolase_family_9_Clo1313_0350 or GenBank_Dockerin_type_1_Clo1313_0135 or GenBank_glycoside_hydrolase_family_10_Clo1313_0177 or GenBank_glycoside_hydrolase_family_9_Clo1313_0349 or GenBank_Glucan_endo__1,3__beta__D__glucosidase_Clo1313_0397 or GenBank_Dockerin_type_1_Clo1313_0420 or GenBank_glycoside_hydrolase_family_18_Clo1313_0436 or GenBank_Dockerin_type_1_Clo1313_0685 or GenBank_Dockerin_type_1_Clo1313_1300 or GenBank_glycoside_hydrolase_family_10_Clo1313_1305 or GenBank_glycoside_hydrolase_family_81_Clo1313_1564 or GenBank_glycoside_hydrolase_family_13_domain_protein_Clo1313_1588 or GenBank_Dockerin_type_1_Clo1313_1786 or GenBank_type_3a_cellulose__binding_domain_protein_Clo1313_1817 or GenBank_glycoside_hydrolase_family_3_domain_protein_Clo1313_1904 or GenBank_type_3a_cellulose__binding_domain_protein_Clo1313_1958 or GenBank_type_3a_cellulose__binding_domain_protein_Clo1313_1962 or GenBank_Spore_coat_protein_CotH_Clo1313_1990 or GenBank_Dockerin_type_1_Clo1313_2122 or GenBank_type_3a_cellulose__binding_domain_protein_Clo1313_2173 or GenBank_Spore_coat_protein_CotH_Clo1313_2188 or GenBank_glycoside_hydrolase_family_5_Clo1313_2233 or GenBank_glycoside_hydrolase_15__related_protein_Clo1313_2460 or GenBank_Dockerin_type_1_Clo1313_2564 or GenBank_Dockerin_type_1_Clo1313_2693 or GenBank_glycoside_hydrolase_family_10_Clo1313_2777 or GenBank_Carbohydrate_binding_family_6_Clo1313_2793 or GenBank_glycoside_hydrolase_family_43_Clo1313_2794 or GenBank_glycoside_hydrolase_family_5_Clo1313_2805 or GenBank_glucosyl_hydrolase_family_protein_Clo1313_2826 or GenBank_Dockerin_type_1_Clo1313_2944 | -
GLYTAS: Glycerol Teichoic Acid Synthesis | 45 CDPglycerol_c + UDP N acetylglucosamine c + UDP N acetyl D mannosamine c → 45 CMP_c + glycerol teichoic acid unlinked unsubstituted + 46 H plus c + UDP_c + UMP_c | cytosol | - | GenBank_sulfatase_Clo1313_2059 or GenBank_sulfatase_Clo1313_2170 | -
GLCEQ3: Glucose equivalent conversion 3 | 3 Glucose equivalents → Cellotriose_e + 2 H2O_e | extracellular space | - | - | -
GLCEQ4: Glucose equivalent conversion 4 | 4 Glucose equivalents → Cellotetraose_e + 3 H2O_e | extracellular space | - | - | -
GLCEQ5: Glucose equivalent conversion 5 | 5 Glucose equivalents → Cellopentaose_e + 4 H2O_e | extracellular space | - | - | -
GLCEQ6: Glucose equivalent conversion 6 | 6 Glucose equivalents → Cellohexaose_e + 5 H2O_e | extracellular space | - | - | -